One subsystem of Path2Models BMID000000140274, a genome-scale metabolic model of Dehalococcoides sp. (strain VS): 4 reactions and 5 genes.
The model assigns no subsystems; reactions are grouped by the KEGG pathway of their KEGG reaction, so a group may be only a fragment of its pathway. Arrows are two-way because the pipeline did not curate directions.

1. O3-acetyl-L-serine:hydrogen-sulfide 2-amino-2-carboxyethyltransferase, EC 2.5.1.47, 2.5.1.49, 2.5.1.65, 4.2.99.8
   acetate + L-cysteine zwitterion <=> O-acetyl-L-serine zwitterion + hydrogen sulfide  (intracellular)
   Genes: DhcVS_953 or MetaCyc_GJ8J_927_MONOMER

2. acetyl-CoA:L-serine O-acetyltransferase, EC 2.3.1.30
   CoA + O-acetyl-L-serine zwitterion <=> acetyl-CoA(4-) + L-serine  (intracellular)
   Genes: DhcVS_1472 or MetaCyc_GJ8J_1439_MONOMER

3. hydrogen-sulfide:NADP+ oxidoreductase, EC 1.8.1.2, 1.8.2.2
   3 H2O + 3 NADP(+) + hydrogen sulfide <=> 3 H(+) + 3 NADPH + HSO(3)(-)  (intracellular)

4. adenosine 3',5'-bisphosphate,sulfite:oxidized-thioredoxin oxidoreductase (3'-phosphoadenosine-5'-phosphosulfate -forming), EC 1.8.4.8
   H(+) + thioredoxin disulfide + adenosine 3',5'-bisphosphate + HSO(3)(-) <=> thioredoxin + 3'-phosphoadenosine-5'-phosphosulfate  (intracellular)
   Genes: MetaCyc_GJ8J_1267_MONOMER

Subsystem: Sulfur metabolism